Nucleotide interconversion in an organism or community that the file does not name
Subsystem of iYO844 (felipeg210303/GEMcompare), a genome-scale metabolic model of an organism or community that the file does not name. It holds 4 reactions and 4 genes.
The model file names no subsystems; reactions are grouped by the subsystem or pathway that their identifiers have in BiGG, VMH, KEGG or MetaCyc, so a group may be only a fragment of its pathway.

1. cytidine kinase (ITP)
   cytd + itp → cmp + h + idp  (cytoplasm)
   Genes: BG12696

2. uridylate kinase (UMP)
   atp + ump → adp + udp  (cytoplasm)
   Genes: BG12675 or BG11004

3. uridylate kinase (dUMP)
   atp + dump → adp + dudp  (cytoplasm)
   Genes: BG11004 or BG12675

4. uridylate kinase (dUMP)
   atp + dump ⇌ adp + dudp  (cytoplasm)
   Genes: BG10092